Pathway: Biosynthesis of cofactors - Mycoplasma phocae
KEGG pathway mpho01240
Organism: Mycoplasma phocae (Prokaryotes > Bacteria > Mycoplasmatota > Metamycoplasma)
The steps and any description are KEGG's general ones. This genome's genes are matched to them by orthology.
Class: Pathway map

C1-unit interconversion, prokaryotes (module M00140, partly present):
Step 1: Tetrahydrofolate => 5,10-Methylenetetrahydrofolate. 5,10-Methylenetetrahydrofolate + Glycine + H2O <=> Tetrahydrofolate + L-Serine (R00945, EC 2.1.2.1). Catalysed by glycine hydroxymethyltransferase: glyA (DA803_03000).
Step 2: 5,10-Methylenetetrahydrofolate <=> 5,10-Methenyltetrahydrofolate. 5,10-Methylenetetrahydrofolate + NADP+ <=> 5,10-Methenyltetrahydrofolate + NADPH (R01220, EC 1.5.1.5). Catalysed by methylenetetrahydrofolate dehydrogenase (NADP+) / methenyltetrahydrofolate cyclohydrolase: DA803_01070.
Step 3: 5,10-Methenyltetrahydrofolate <=> 10-Formyltetrahydrofolate. 5,10-Methenyltetrahydrofolate + H2O <=> 10-Formyltetrahydrofolate + H+ (R01655, EC 3.5.4.9). Catalysed by methylenetetrahydrofolate dehydrogenase (NADP+) / methenyltetrahydrofolate cyclohydrolase: DA803_01070.
Step 4: 10-Formyltetrahydrofolate => Tetrahydrofolate. Reaction R00943. No gene is listed for this step.

Further reactions:
* L-Glutamate => L-Glutamyl-tRNA(Glu). tRNA(Glu) + L-Glutamate + ATP <=> L-Glutamyl-tRNA(Glu) + Diphosphate + AMP (R05578, EC 6.1.1.24). Catalysed by nondiscriminating glutamyl-tRNA synthetase: DA803_02805.
* 5-Amino-6-(5'-phospho-D-ribitylamino)uracil => 5-Amino-6-(1-D-ribitylamino)uracil. 5-Amino-6-(5'-phospho-D-ribitylamino)uracil + H2O <=> 5-Amino-6-(1-D-ribitylamino)uracil + Orthophosphate (R07280, EC 3.1.3.104). Catalysed by 5-amino-6-(5-phospho-D-ribitylamino)uracil phosphatase: DA803_01870.
* Riboflavin => FMN. ATP + Riboflavin <=> ADP + FMN (R00549, EC 2.7.1.26). Catalysed by riboflavin kinase / FMN adenylyltransferase: DA803_01365.
* FMN => FAD. ATP + FMN <=> Diphosphate + FAD (R00161, EC 2.7.7.2). Catalysed by riboflavin kinase / FMN adenylyltransferase: DA803_01365.
* Adenylyl-[sulfur-carrier protein] => Thiocarboxy-[sulfur-carrier protein]. [Enzyme]-S-sulfanylcysteine + Adenylyl-[sulfur-carrier protein] + Reduced acceptor <=> AMP + Thiocarboxy-[sulfur-carrier protein] + [Enzyme]-cysteine + Acceptor (R07461, EC 2.8.1.4). Catalysed by tRNA uracil 4-sulfurtransferase: DA803_02445.
* Nicotinate D-ribonucleotide => Deamino-NAD+. ATP + Nicotinate D-ribonucleotide <=> Diphosphate + Deamino-NAD+ (R03005, EC 2.7.7.18). Catalysed by nicotinate-nucleotide adenylyltransferase: nadD (DA803_02130).
* Deamino-NAD+ => NAD+. ATP + Deamino-NAD+ + Ammonia <=> AMP + Diphosphate + NAD+ (R00189, EC 6.3.1.5). Catalysed by NAD+ synthase: nadE (DA803_01430).
* 3-Aminopropanal => beta-Alanine. 3-Aminopropanal + NAD+ + H2O <=> beta-Alanine + NADH + H+ (R00904, EC 1.2.1.3). Catalysed by aldehyde dehydrogenase (NAD+): DA803_01720.
* AMP => ADP. ATP + AMP <=> 2 ADP (R00127, EC 2.7.4.3). Catalysed by adenylate kinase: DA803_00805.
* UMP <=> UDP. ATP + UMP <=> ADP + UDP (R00158, EC 2.7.4.22). Catalysed by uridylate kinase: DA803_02960.
* L-Methionine => S-Adenosyl-L-methionine. Orthophosphate + Diphosphate + S-Adenosyl-L-methionine <=> ATP + L-Methionine + H2O (R00177, EC 2.5.1.6). Catalysed by S-adenosylmethionine synthetase: DA803_00565.
* Nicotinate => Nicotinate D-ribonucleotide. Nicotinate D-ribonucleotide + Diphosphate + ADP + Orthophosphate <=> Nicotinate + 5-Phospho-alpha-D-ribose 1-diphosphate + ATP + H2O + H+ (R01724, EC 6.3.4.21). Catalysed by nicotinate phosphoribosyltransferase: DA803_01850.
